L-cysteine biosynthesis VII (from S-sulfo-L-cysteine) in an organism or community that the file does not name
Subsystem of C_comes_ATCC27758 (cumbof/muODE), a genome-scale metabolic model of an organism or community that the file does not name. It holds 5 reactions and 2 genes.

- Acetyl-CoA + L-Serine → CoA + O-Acetyl-L-serine in the cytosol. acetyl-CoA:L-serine O-acetyltransferase (EC 2.3.1.30), encoded by NZ_DS499545_1_83.
- O-Acetyl-L-serine + H2S2O3 ⇌ H+ + Acetate + S-sulfocysteine in the cytosol. O3-Acetyl-L-serine acetate-lyase (adding hydrogen sulfide) (EC 2.5.1.47), encoded by NZ_DS499546_1_64.
- 2 GSH + Insulin ⇌ Oxidized glutathione + Insulin dithiol in the cytosol. Glutathione:protein-disulfide oxidoreductase (EC 1.8.4.2), no gene assigned.
- Oxidized glutathione + Protein dithiol ⇌ 2 GSH + Protein disulfide in the cytosol. Glutathione:protein-disulfide oxidoreductase (EC 1.8.4.2), no gene assigned.
- 2 GSH + glutaredoxin (oxidized) ⇌ Oxidized glutathione + glutaredoxin (reduced) in the cytosol. glutaredoxin reductase (EC 1.8.4.2), no gene assigned.

Genes: NZ_DS499545_1_83, NZ_DS499546_1_64